Pyrimidine synthesis in Prevotella pallens ATCC 700821
Subsystem of AGORA 1.03 Prevotella pallens ATCC 700821, a genome-scale metabolic model of Prevotella pallens ATCC 700821. It holds 14 reactions and 16 genes.

1. Carbamoyl-Phosphate Synthase (Glutamine-Hydrolysing) (CBPS), EC 6.3.5.5
   2 ATP + L-glutamine + H2O + Bicarbonate -> 2 ADP + Carbamoyl phosphate + L-glutamate(1-) + 2 H+ + phosphate  (cytosol)
   Genes: 997353.4.peg.1462 or 997353.4.peg.1463

2. aspartate carbamoyltransferase (ASPCT), EC 2.1.3.2
   L-aspartate(1-) + Carbamoyl phosphate -> N-Carbamoyl-L-aspartate + H+ + phosphate  (cytosol)
   Genes: 997353.4.peg.2423

3. Dihydroorotase (DHORTS), EC 3.5.2.3
   (S)-dihydroorotate + H2O <-> N-Carbamoyl-L-aspartate + H+  (cytosol)
   Genes: 997353.4.peg.2103

4. CTP Synthase (Glutamine) (CTPS2), EC 6.3.4.2
   ATP + L-glutamine + H2O + UTP -> ADP + CTP + L-glutamate(1-) + 2 H+ + phosphate  (cytosol)
   Genes: 997353.4.peg.1415

5. dihydoorotic acid dehydrogenase (quinone8) (DHORD2)
   (S)-dihydroorotate + Ubiquinone-8 -> Orotate + Ubiquinol-8  (cytosol)
   Genes: 997353.4.peg.1583 or 997353.4.peg.1584

6. Orotidine-5-phosphate pyrophosphate phosphoribosyltransferase (OROTPT)
   Orotate + 5-Phospho-alpha-D-ribose 1-diphosphate -> Orotidine 5-phosphate + Diphosphate  (cytosol)
   Genes: 997353.4.peg.7

7. Orotidine-5-Phosphate Decarboxylase (OMPDC), EC 4.1.1.23
   H+ + Orotidine 5-phosphate -> CO2 + UMP  (cytosol)
   Genes: 997353.4.peg.1047

8. dihydroorotic acid (menaquinone-8) (DHORD5)
   (S)-dihydroorotate + Menaquinone 8 -> Menaquinol 8 + Orotate  (cytosol)
   Genes: 997353.4.peg.1583 or 997353.4.peg.1584

9. thymidine kinase GTPThymidine (TMDK2)
   GTP + Thymidine -> dTMP + GDP + H+  (cytosol)

10. Uridine Kinase (ATP:Uridine) (URIK1), EC 2.7.1.213, 2.7.1.48
   ATP + Uridine -> ADP + H+ + UMP  (cytosol)
   Genes: g.28900.CDS.707 or g.28900.CDS.1594

11. uridine kinase (GTP:Uridine) (URIK2), EC 2.7.1.48
   GTP + Uridine -> GDP + H+ + UMP  (cytosol)
   Genes: g.28900.CDS.707 or g.28900.CDS.1594

12. Urik3 (URIK3), EC 2.7.1.48
   ITP(3-) + Uridine -> H+ + IDP(3-) + UMP  (cytosol)
   Genes: g.28900.CDS.707 or g.28900.CDS.1594

13. uridine kinase (dTTP:Uridine) (URIK9)
   dTTP + Uridine -> dTDP + H+ + UMP  (cytosol)

14. yUMP synthetase (YUMPS)
   alpha-D-Ribose 5-phosphate + uracil <-> H2O + Pseudouridine 5-phosphate  (cytosol)
   Genes: (g.28900.CDS.1259 and g.28900.CDS.463) or unknown genes and g.28900.CDS.451 and g.28900.CDS.216 and g.28900.CDS.1090)